Vitamin E metabolism in Homo sapiens (part 1 of 3)
Subsystem of ecModel (SysBioChalmers/EnzymeConstrained_humanModels), a genome-scale metabolic model of Homo sapiens. It holds 320 reactions and 28 genes.

- 13-carboxy-gamma-tocotrienol + ATP + CoA + 3 H+ + H2O + NAD+ + O2 => 11-carboxy-gamma-tocotrienol + AMP + H2O2 + NADH + PPi + propanoyl-CoA in the mitochondria. HMR_6447, no gene assigned.
- 11-carboxy-gamma-tocotrienol + ATP + CoA + H+ + H2O + NAD+ + O2 => pmet_HMR_6448 in the mitochondria. (arm), encoded by ACAA1 or HSD17B10 or HADHA or ACOX3 or ACOT7 or ACOT8 or DECR1 or ACOT2 or ECHS1 or SLC27A1 or HSD17B4 or HADHB or HADH or SLC27A3 or AASDH or ACOX1 or ACSF2 or SLC27A4 or ACAA2 or ECI1 or ACSF3 or ACOT1 or ECI2 or AMACR or DECR2.
- 1.8769e-05 prot_P09110 [extracellular] + pmet_HMR_6448 [mitochondria] => 9-carboxy-gamma-tocotrienol [mitochondria] + acetyl-CoA [mitochondria] + AMP [mitochondria] + H2O2 [mitochondria] + NADH [mitochondria] + PPi [mitochondria]. (No1), encoded by ACAA1.
- 9-carboxy-gamma-tocotrienol + ATP + CoA + 3 H+ + H2O + NAD+ + O2 => pmet_HMR_6450 in the mitochondria. (arm), encoded by ACAA1 or HSD17B10 or HADHA or ACOX3 or ACOT7 or ACOT8 or ACOT2 or ECHS1 or SLC27A1 or HSD17B4 or HADHB or HADH or SLC27A3 or AASDH or ACOX1 or ACSF2 or SLC27A4 or ACAA2 or ACSF3 or ACOT1 or AMACR.
- 1.8769e-05 prot_P09110 [extracellular] + pmet_HMR_6450 [mitochondria] => 7-carboxy-gamma-tocotrienol [mitochondria] + AMP [mitochondria] + H2O2 [mitochondria] + NADH [mitochondria] + PPi [mitochondria] + propanoyl-CoA [mitochondria]. (No1), encoded by ACAA1.
- 7-carboxy-gamma-tocotrienol + ATP + CoA + 3 H+ + H2O + NAD+ + O2 => pmet_HMR_6451 in the mitochondria. (arm), encoded by ACAA1 or HSD17B10 or HADHA or ACOX3 or ACOT7 or ACOT8 or DECR1 or ACOT2 or ECHS1 or SLC27A1 or HSD17B4 or HADHB or HADH or SLC27A3 or AASDH or ACOX1 or ACSF2 or SLC27A4 or ACAA2 or ECI1 or ACSF3 or ACOT1 or ECI2 or AMACR or DECR2.
- 1.8769e-05 prot_P09110 [extracellular] + pmet_HMR_6451 [mitochondria] => 5-carboxy-gamma-chromanol [mitochondria] + acetyl-CoA [mitochondria] + AMP [mitochondria] + H2O2 [mitochondria] + NADH [mitochondria] + PPi [mitochondria]. (No1), encoded by ACAA1.
- 5-carboxy-gamma-chromanol + ATP + CoA + H+ + H2O + NAD+ + O2 => pmet_HMR_6453 in the mitochondria. (arm), encoded by ACAA1 or HSD17B10 or HADHA or ACOX3 or ACOT7 or ACOT8 or ACOT2 or ECHS1 or SLC27A1 or HSD17B4 or HADHB or HADH or SLC27A3 or AASDH or ACOX1 or ACSF2 or SLC27A4 or ACAA2 or ACSF3 or ACOT1 or AMACR.
- 1.8769e-05 prot_P09110 [extracellular] + pmet_HMR_6453 [mitochondria] => AMP [mitochondria] + gamma-carboxyethyl-hydroxychroman [mitochondria] + H2O2 [mitochondria] + NADH [mitochondria] + PPi [mitochondria] + propanoyl-CoA [mitochondria]. (No1), encoded by ACAA1.
- 1.5288e-07 prot_Q99714 [extracellular] + pmet_HMR_6453 [mitochondria] => AMP [mitochondria] + gamma-carboxyethyl-hydroxychroman [mitochondria] + H2O2 [mitochondria] + NADH [mitochondria] + PPi [mitochondria] + propanoyl-CoA [mitochondria]. (No2), encoded by HSD17B10.
- 2.3837e-06 prot_P40939 [extracellular] + pmet_HMR_6453 [mitochondria] => AMP [mitochondria] + gamma-carboxyethyl-hydroxychroman [mitochondria] + H2O2 [mitochondria] + NADH [mitochondria] + PPi [mitochondria] + propanoyl-CoA [mitochondria]. (No3), encoded by HADHA.
- 12.8601 prot_O15254 [extracellular] + pmet_HMR_6453 [mitochondria] => AMP [mitochondria] + gamma-carboxyethyl-hydroxychroman [mitochondria] + H2O2 [mitochondria] + NADH [mitochondria] + PPi [mitochondria] + propanoyl-CoA [mitochondria]. (No4), encoded by ACOX3.
- 8.4175e-07 prot_O00154 [extracellular] + pmet_HMR_6453 [mitochondria] => AMP [mitochondria] + gamma-carboxyethyl-hydroxychroman [mitochondria] + H2O2 [mitochondria] + NADH [mitochondria] + PPi [mitochondria] + propanoyl-CoA [mitochondria]. (No5), encoded by ACOT7.
- 1.5964e-07 prot_O14734 [extracellular] + pmet_HMR_6453 [mitochondria] => AMP [mitochondria] + gamma-carboxyethyl-hydroxychroman [mitochondria] + H2O2 [mitochondria] + NADH [mitochondria] + PPi [mitochondria] + propanoyl-CoA [mitochondria]. (No6), encoded by ACOT8.
- 8.4175e-07 prot_P49753 [extracellular] + pmet_HMR_6453 [mitochondria] => AMP [mitochondria] + gamma-carboxyethyl-hydroxychroman [mitochondria] + H2O2 [mitochondria] + NADH [mitochondria] + PPi [mitochondria] + propanoyl-CoA [mitochondria]. (No7), encoded by ACOT2.
- 4.9017e-08 prot_P30084 [extracellular] + pmet_HMR_6453 [mitochondria] => AMP [mitochondria] + gamma-carboxyethyl-hydroxychroman [mitochondria] + H2O2 [mitochondria] + NADH [mitochondria] + PPi [mitochondria] + propanoyl-CoA [mitochondria]. (No8), encoded by ECHS1.
- 4.6296e-05 prot_Q6PCB7 [extracellular] + pmet_HMR_6453 [mitochondria] => AMP [mitochondria] + gamma-carboxyethyl-hydroxychroman [mitochondria] + H2O2 [mitochondria] + NADH [mitochondria] + PPi [mitochondria] + propanoyl-CoA [mitochondria]. (No9), encoded by SLC27A1.
- 1.4172e-06 prot_P51659 [extracellular] + pmet_HMR_6453 [mitochondria] => AMP [mitochondria] + gamma-carboxyethyl-hydroxychroman [mitochondria] + H2O2 [mitochondria] + NADH [mitochondria] + PPi [mitochondria] + propanoyl-CoA [mitochondria]. (No10), encoded by HSD17B4.
- 1.8769e-05 prot_P55084 [extracellular] + pmet_HMR_6453 [mitochondria] => AMP [mitochondria] + gamma-carboxyethyl-hydroxychroman [mitochondria] + H2O2 [mitochondria] + NADH [mitochondria] + PPi [mitochondria] + propanoyl-CoA [mitochondria]. (No11), encoded by HADHB.
- 1.5288e-07 prot_Q16836 [extracellular] + pmet_HMR_6453 [mitochondria] => AMP [mitochondria] + gamma-carboxyethyl-hydroxychroman [mitochondria] + H2O2 [mitochondria] + NADH [mitochondria] + PPi [mitochondria] + propanoyl-CoA [mitochondria]. (No12), encoded by HADH.
- 4.6296e-05 prot_Q5K4L6 [extracellular] + pmet_HMR_6453 [mitochondria] => AMP [mitochondria] + gamma-carboxyethyl-hydroxychroman [mitochondria] + H2O2 [mitochondria] + NADH [mitochondria] + PPi [mitochondria] + propanoyl-CoA [mitochondria]. (No13), encoded by SLC27A3.
- 4.6296e-05 prot_Q4L235 [extracellular] + pmet_HMR_6453 [mitochondria] => AMP [mitochondria] + gamma-carboxyethyl-hydroxychroman [mitochondria] + H2O2 [mitochondria] + NADH [mitochondria] + PPi [mitochondria] + propanoyl-CoA [mitochondria]. (No14), encoded by AASDH.
- 12.8601 prot_Q15067 [extracellular] + pmet_HMR_6453 [mitochondria] => AMP [mitochondria] + gamma-carboxyethyl-hydroxychroman [mitochondria] + H2O2 [mitochondria] + NADH [mitochondria] + PPi [mitochondria] + propanoyl-CoA [mitochondria]. (No15), encoded by ACOX1.
- 4.6296e-05 prot_Q96CM8 [extracellular] + pmet_HMR_6453 [mitochondria] => AMP [mitochondria] + gamma-carboxyethyl-hydroxychroman [mitochondria] + H2O2 [mitochondria] + NADH [mitochondria] + PPi [mitochondria] + propanoyl-CoA [mitochondria]. (No16), encoded by ACSF2.
- 4.6296e-05 prot_Q6P1M0 [extracellular] + pmet_HMR_6453 [mitochondria] => AMP [mitochondria] + gamma-carboxyethyl-hydroxychroman [mitochondria] + H2O2 [mitochondria] + NADH [mitochondria] + PPi [mitochondria] + propanoyl-CoA [mitochondria]. (No17), encoded by SLC27A4.
- 1.8769e-05 prot_P42765 [extracellular] + pmet_HMR_6453 [mitochondria] => AMP [mitochondria] + gamma-carboxyethyl-hydroxychroman [mitochondria] + H2O2 [mitochondria] + NADH [mitochondria] + PPi [mitochondria] + propanoyl-CoA [mitochondria]. (No18), encoded by ACAA2.
- 4.6296e-05 prot_Q4G176 [extracellular] + pmet_HMR_6453 [mitochondria] => AMP [mitochondria] + gamma-carboxyethyl-hydroxychroman [mitochondria] + H2O2 [mitochondria] + NADH [mitochondria] + PPi [mitochondria] + propanoyl-CoA [mitochondria]. (No19), encoded by ACSF3.
- 8.4175e-07 prot_Q86TX2 [extracellular] + pmet_HMR_6453 [mitochondria] => AMP [mitochondria] + gamma-carboxyethyl-hydroxychroman [mitochondria] + H2O2 [mitochondria] + NADH [mitochondria] + PPi [mitochondria] + propanoyl-CoA [mitochondria]. (No20), encoded by ACOT1.
- 4.5612e-06 prot_Q9UHK6 [extracellular] + pmet_HMR_6453 [mitochondria] => AMP [mitochondria] + gamma-carboxyethyl-hydroxychroman [mitochondria] + H2O2 [mitochondria] + NADH [mitochondria] + PPi [mitochondria] + propanoyl-CoA [mitochondria]. (No21), encoded by AMACR.
- 1.5288e-07 prot_Q99714 [extracellular] + pmet_HMR_6451 [mitochondria] => 5-carboxy-gamma-chromanol [mitochondria] + acetyl-CoA [mitochondria] + AMP [mitochondria] + H2O2 [mitochondria] + NADH [mitochondria] + PPi [mitochondria]. (No2), encoded by HSD17B10.
- 2.3837e-06 prot_P40939 [extracellular] + pmet_HMR_6451 [mitochondria] => 5-carboxy-gamma-chromanol [mitochondria] + acetyl-CoA [mitochondria] + AMP [mitochondria] + H2O2 [mitochondria] + NADH [mitochondria] + PPi [mitochondria]. (No3), encoded by HADHA.
- 12.8601 prot_O15254 [extracellular] + pmet_HMR_6451 [mitochondria] => 5-carboxy-gamma-chromanol [mitochondria] + acetyl-CoA [mitochondria] + AMP [mitochondria] + H2O2 [mitochondria] + NADH [mitochondria] + PPi [mitochondria]. (No4), encoded by ACOX3.
- 8.4175e-07 prot_O00154 [extracellular] + pmet_HMR_6451 [mitochondria] => 5-carboxy-gamma-chromanol [mitochondria] + acetyl-CoA [mitochondria] + AMP [mitochondria] + H2O2 [mitochondria] + NADH [mitochondria] + PPi [mitochondria]. (No5), encoded by ACOT7.
- 1.5964e-07 prot_O14734 [extracellular] + pmet_HMR_6451 [mitochondria] => 5-carboxy-gamma-chromanol [mitochondria] + acetyl-CoA [mitochondria] + AMP [mitochondria] + H2O2 [mitochondria] + NADH [mitochondria] + PPi [mitochondria]. (No6), encoded by ACOT8.
- 6.4094e-05 prot_Q16698 [extracellular] + pmet_HMR_6451 [mitochondria] => 5-carboxy-gamma-chromanol [mitochondria] + acetyl-CoA [mitochondria] + AMP [mitochondria] + H2O2 [mitochondria] + NADH [mitochondria] + PPi [mitochondria]. (No7), encoded by DECR1.
- 8.4175e-07 prot_P49753 [extracellular] + pmet_HMR_6451 [mitochondria] => 5-carboxy-gamma-chromanol [mitochondria] + acetyl-CoA [mitochondria] + AMP [mitochondria] + H2O2 [mitochondria] + NADH [mitochondria] + PPi [mitochondria]. (No8), encoded by ACOT2.
- 4.9017e-08 prot_P30084 [extracellular] + pmet_HMR_6451 [mitochondria] => 5-carboxy-gamma-chromanol [mitochondria] + acetyl-CoA [mitochondria] + AMP [mitochondria] + H2O2 [mitochondria] + NADH [mitochondria] + PPi [mitochondria]. (No9), encoded by ECHS1.
- 4.6296e-05 prot_Q6PCB7 [extracellular] + pmet_HMR_6451 [mitochondria] => 5-carboxy-gamma-chromanol [mitochondria] + acetyl-CoA [mitochondria] + AMP [mitochondria] + H2O2 [mitochondria] + NADH [mitochondria] + PPi [mitochondria]. (No10), encoded by SLC27A1.
- 1.4172e-06 prot_P51659 [extracellular] + pmet_HMR_6451 [mitochondria] => 5-carboxy-gamma-chromanol [mitochondria] + acetyl-CoA [mitochondria] + AMP [mitochondria] + H2O2 [mitochondria] + NADH [mitochondria] + PPi [mitochondria]. (No11), encoded by HSD17B4.
- 1.8769e-05 prot_P55084 [extracellular] + pmet_HMR_6451 [mitochondria] => 5-carboxy-gamma-chromanol [mitochondria] + acetyl-CoA [mitochondria] + AMP [mitochondria] + H2O2 [mitochondria] + NADH [mitochondria] + PPi [mitochondria]. (No12), encoded by HADHB.
- 1.5288e-07 prot_Q16836 [extracellular] + pmet_HMR_6451 [mitochondria] => 5-carboxy-gamma-chromanol [mitochondria] + acetyl-CoA [mitochondria] + AMP [mitochondria] + H2O2 [mitochondria] + NADH [mitochondria] + PPi [mitochondria]. (No13), encoded by HADH.
- 4.6296e-05 prot_Q5K4L6 [extracellular] + pmet_HMR_6451 [mitochondria] => 5-carboxy-gamma-chromanol [mitochondria] + acetyl-CoA [mitochondria] + AMP [mitochondria] + H2O2 [mitochondria] + NADH [mitochondria] + PPi [mitochondria]. (No14), encoded by SLC27A3.
- 4.6296e-05 prot_Q4L235 [extracellular] + pmet_HMR_6451 [mitochondria] => 5-carboxy-gamma-chromanol [mitochondria] + acetyl-CoA [mitochondria] + AMP [mitochondria] + H2O2 [mitochondria] + NADH [mitochondria] + PPi [mitochondria]. (No15), encoded by AASDH.
- 12.8601 prot_Q15067 [extracellular] + pmet_HMR_6451 [mitochondria] => 5-carboxy-gamma-chromanol [mitochondria] + acetyl-CoA [mitochondria] + AMP [mitochondria] + H2O2 [mitochondria] + NADH [mitochondria] + PPi [mitochondria]. (No16), encoded by ACOX1.
- 4.6296e-05 prot_Q96CM8 [extracellular] + pmet_HMR_6451 [mitochondria] => 5-carboxy-gamma-chromanol [mitochondria] + acetyl-CoA [mitochondria] + AMP [mitochondria] + H2O2 [mitochondria] + NADH [mitochondria] + PPi [mitochondria]. (No17), encoded by ACSF2.
- 4.6296e-05 prot_Q6P1M0 [extracellular] + pmet_HMR_6451 [mitochondria] => 5-carboxy-gamma-chromanol [mitochondria] + acetyl-CoA [mitochondria] + AMP [mitochondria] + H2O2 [mitochondria] + NADH [mitochondria] + PPi [mitochondria]. (No18), encoded by SLC27A4.
- 1.8769e-05 prot_P42765 [extracellular] + pmet_HMR_6451 [mitochondria] => 5-carboxy-gamma-chromanol [mitochondria] + acetyl-CoA [mitochondria] + AMP [mitochondria] + H2O2 [mitochondria] + NADH [mitochondria] + PPi [mitochondria]. (No19), encoded by ACAA2.
- 1.0175e-05 prot_P42126 [extracellular] + pmet_HMR_6451 [mitochondria] => 5-carboxy-gamma-chromanol [mitochondria] + acetyl-CoA [mitochondria] + AMP [mitochondria] + H2O2 [mitochondria] + NADH [mitochondria] + PPi [mitochondria]. (No20), encoded by ECI1.
- 4.6296e-05 prot_Q4G176 [extracellular] + pmet_HMR_6451 [mitochondria] => 5-carboxy-gamma-chromanol [mitochondria] + acetyl-CoA [mitochondria] + AMP [mitochondria] + H2O2 [mitochondria] + NADH [mitochondria] + PPi [mitochondria]. (No21), encoded by ACSF3.
- 8.4175e-07 prot_Q86TX2 [extracellular] + pmet_HMR_6451 [mitochondria] => 5-carboxy-gamma-chromanol [mitochondria] + acetyl-CoA [mitochondria] + AMP [mitochondria] + H2O2 [mitochondria] + NADH [mitochondria] + PPi [mitochondria]. (No22), encoded by ACOT1.
- 1.0175e-05 prot_O75521 [extracellular] + pmet_HMR_6451 [mitochondria] => 5-carboxy-gamma-chromanol [mitochondria] + acetyl-CoA [mitochondria] + AMP [mitochondria] + H2O2 [mitochondria] + NADH [mitochondria] + PPi [mitochondria]. (No23), encoded by ECI2.
- 4.5612e-06 prot_Q9UHK6 [extracellular] + pmet_HMR_6451 [mitochondria] => 5-carboxy-gamma-chromanol [mitochondria] + acetyl-CoA [mitochondria] + AMP [mitochondria] + H2O2 [mitochondria] + NADH [mitochondria] + PPi [mitochondria]. (No24), encoded by AMACR.
- 6.4094e-05 prot_Q9NUI1 [extracellular] + pmet_HMR_6451 [mitochondria] => 5-carboxy-gamma-chromanol [mitochondria] + acetyl-CoA [mitochondria] + AMP [mitochondria] + H2O2 [mitochondria] + NADH [mitochondria] + PPi [mitochondria]. (No25), encoded by DECR2.
- 1.5288e-07 prot_Q99714 [extracellular] + pmet_HMR_6450 [mitochondria] => 7-carboxy-gamma-tocotrienol [mitochondria] + AMP [mitochondria] + H2O2 [mitochondria] + NADH [mitochondria] + PPi [mitochondria] + propanoyl-CoA [mitochondria]. (No2), encoded by HSD17B10.
- 2.3837e-06 prot_P40939 [extracellular] + pmet_HMR_6450 [mitochondria] => 7-carboxy-gamma-tocotrienol [mitochondria] + AMP [mitochondria] + H2O2 [mitochondria] + NADH [mitochondria] + PPi [mitochondria] + propanoyl-CoA [mitochondria]. (No3), encoded by HADHA.
- 12.8601 prot_O15254 [extracellular] + pmet_HMR_6450 [mitochondria] => 7-carboxy-gamma-tocotrienol [mitochondria] + AMP [mitochondria] + H2O2 [mitochondria] + NADH [mitochondria] + PPi [mitochondria] + propanoyl-CoA [mitochondria]. (No4), encoded by ACOX3.
- 8.4175e-07 prot_O00154 [extracellular] + pmet_HMR_6450 [mitochondria] => 7-carboxy-gamma-tocotrienol [mitochondria] + AMP [mitochondria] + H2O2 [mitochondria] + NADH [mitochondria] + PPi [mitochondria] + propanoyl-CoA [mitochondria]. (No5), encoded by ACOT7.
- 1.5964e-07 prot_O14734 [extracellular] + pmet_HMR_6450 [mitochondria] => 7-carboxy-gamma-tocotrienol [mitochondria] + AMP [mitochondria] + H2O2 [mitochondria] + NADH [mitochondria] + PPi [mitochondria] + propanoyl-CoA [mitochondria]. (No6), encoded by ACOT8.
- 8.4175e-07 prot_P49753 [extracellular] + pmet_HMR_6450 [mitochondria] => 7-carboxy-gamma-tocotrienol [mitochondria] + AMP [mitochondria] + H2O2 [mitochondria] + NADH [mitochondria] + PPi [mitochondria] + propanoyl-CoA [mitochondria]. (No7), encoded by ACOT2.
- 4.9017e-08 prot_P30084 [extracellular] + pmet_HMR_6450 [mitochondria] => 7-carboxy-gamma-tocotrienol [mitochondria] + AMP [mitochondria] + H2O2 [mitochondria] + NADH [mitochondria] + PPi [mitochondria] + propanoyl-CoA [mitochondria]. (No8), encoded by ECHS1.
- 4.6296e-05 prot_Q6PCB7 [extracellular] + pmet_HMR_6450 [mitochondria] => 7-carboxy-gamma-tocotrienol [mitochondria] + AMP [mitochondria] + H2O2 [mitochondria] + NADH [mitochondria] + PPi [mitochondria] + propanoyl-CoA [mitochondria]. (No9), encoded by SLC27A1.
- 1.4172e-06 prot_P51659 [extracellular] + pmet_HMR_6450 [mitochondria] => 7-carboxy-gamma-tocotrienol [mitochondria] + AMP [mitochondria] + H2O2 [mitochondria] + NADH [mitochondria] + PPi [mitochondria] + propanoyl-CoA [mitochondria]. (No10), encoded by HSD17B4.
- 1.8769e-05 prot_P55084 [extracellular] + pmet_HMR_6450 [mitochondria] => 7-carboxy-gamma-tocotrienol [mitochondria] + AMP [mitochondria] + H2O2 [mitochondria] + NADH [mitochondria] + PPi [mitochondria] + propanoyl-CoA [mitochondria]. (No11), encoded by HADHB.
- 1.5288e-07 prot_Q16836 [extracellular] + pmet_HMR_6450 [mitochondria] => 7-carboxy-gamma-tocotrienol [mitochondria] + AMP [mitochondria] + H2O2 [mitochondria] + NADH [mitochondria] + PPi [mitochondria] + propanoyl-CoA [mitochondria]. (No12), encoded by HADH.
- 4.6296e-05 prot_Q5K4L6 [extracellular] + pmet_HMR_6450 [mitochondria] => 7-carboxy-gamma-tocotrienol [mitochondria] + AMP [mitochondria] + H2O2 [mitochondria] + NADH [mitochondria] + PPi [mitochondria] + propanoyl-CoA [mitochondria]. (No13), encoded by SLC27A3.
- 4.6296e-05 prot_Q4L235 [extracellular] + pmet_HMR_6450 [mitochondria] => 7-carboxy-gamma-tocotrienol [mitochondria] + AMP [mitochondria] + H2O2 [mitochondria] + NADH [mitochondria] + PPi [mitochondria] + propanoyl-CoA [mitochondria]. (No14), encoded by AASDH.
- 12.8601 prot_Q15067 [extracellular] + pmet_HMR_6450 [mitochondria] => 7-carboxy-gamma-tocotrienol [mitochondria] + AMP [mitochondria] + H2O2 [mitochondria] + NADH [mitochondria] + PPi [mitochondria] + propanoyl-CoA [mitochondria]. (No15), encoded by ACOX1.
- 4.6296e-05 prot_Q96CM8 [extracellular] + pmet_HMR_6450 [mitochondria] => 7-carboxy-gamma-tocotrienol [mitochondria] + AMP [mitochondria] + H2O2 [mitochondria] + NADH [mitochondria] + PPi [mitochondria] + propanoyl-CoA [mitochondria]. (No16), encoded by ACSF2.
- 4.6296e-05 prot_Q6P1M0 [extracellular] + pmet_HMR_6450 [mitochondria] => 7-carboxy-gamma-tocotrienol [mitochondria] + AMP [mitochondria] + H2O2 [mitochondria] + NADH [mitochondria] + PPi [mitochondria] + propanoyl-CoA [mitochondria]. (No17), encoded by SLC27A4.
- 1.8769e-05 prot_P42765 [extracellular] + pmet_HMR_6450 [mitochondria] => 7-carboxy-gamma-tocotrienol [mitochondria] + AMP [mitochondria] + H2O2 [mitochondria] + NADH [mitochondria] + PPi [mitochondria] + propanoyl-CoA [mitochondria]. (No18), encoded by ACAA2.
- 4.6296e-05 prot_Q4G176 [extracellular] + pmet_HMR_6450 [mitochondria] => 7-carboxy-gamma-tocotrienol [mitochondria] + AMP [mitochondria] + H2O2 [mitochondria] + NADH [mitochondria] + PPi [mitochondria] + propanoyl-CoA [mitochondria]. (No19), encoded by ACSF3.
- 8.4175e-07 prot_Q86TX2 [extracellular] + pmet_HMR_6450 [mitochondria] => 7-carboxy-gamma-tocotrienol [mitochondria] + AMP [mitochondria] + H2O2 [mitochondria] + NADH [mitochondria] + PPi [mitochondria] + propanoyl-CoA [mitochondria]. (No20), encoded by ACOT1.
- 4.5612e-06 prot_Q9UHK6 [extracellular] + pmet_HMR_6450 [mitochondria] => 7-carboxy-gamma-tocotrienol [mitochondria] + AMP [mitochondria] + H2O2 [mitochondria] + NADH [mitochondria] + PPi [mitochondria] + propanoyl-CoA [mitochondria]. (No21), encoded by AMACR.
- 1.5288e-07 prot_Q99714 [extracellular] + pmet_HMR_6448 [mitochondria] => 9-carboxy-gamma-tocotrienol [mitochondria] + acetyl-CoA [mitochondria] + AMP [mitochondria] + H2O2 [mitochondria] + NADH [mitochondria] + PPi [mitochondria]. (No2), encoded by HSD17B10.
- 2.3837e-06 prot_P40939 [extracellular] + pmet_HMR_6448 [mitochondria] => 9-carboxy-gamma-tocotrienol [mitochondria] + acetyl-CoA [mitochondria] + AMP [mitochondria] + H2O2 [mitochondria] + NADH [mitochondria] + PPi [mitochondria]. (No3), encoded by HADHA.
- 12.8601 prot_O15254 [extracellular] + pmet_HMR_6448 [mitochondria] => 9-carboxy-gamma-tocotrienol [mitochondria] + acetyl-CoA [mitochondria] + AMP [mitochondria] + H2O2 [mitochondria] + NADH [mitochondria] + PPi [mitochondria]. (No4), encoded by ACOX3.
- 8.4175e-07 prot_O00154 [extracellular] + pmet_HMR_6448 [mitochondria] => 9-carboxy-gamma-tocotrienol [mitochondria] + acetyl-CoA [mitochondria] + AMP [mitochondria] + H2O2 [mitochondria] + NADH [mitochondria] + PPi [mitochondria]. (No5), encoded by ACOT7.
- 1.5964e-07 prot_O14734 [extracellular] + pmet_HMR_6448 [mitochondria] => 9-carboxy-gamma-tocotrienol [mitochondria] + acetyl-CoA [mitochondria] + AMP [mitochondria] + H2O2 [mitochondria] + NADH [mitochondria] + PPi [mitochondria]. (No6), encoded by ACOT8.
- 6.4094e-05 prot_Q16698 [extracellular] + pmet_HMR_6448 [mitochondria] => 9-carboxy-gamma-tocotrienol [mitochondria] + acetyl-CoA [mitochondria] + AMP [mitochondria] + H2O2 [mitochondria] + NADH [mitochondria] + PPi [mitochondria]. (No7), encoded by DECR1.
- 8.4175e-07 prot_P49753 [extracellular] + pmet_HMR_6448 [mitochondria] => 9-carboxy-gamma-tocotrienol [mitochondria] + acetyl-CoA [mitochondria] + AMP [mitochondria] + H2O2 [mitochondria] + NADH [mitochondria] + PPi [mitochondria]. (No8), encoded by ACOT2.
- 4.9017e-08 prot_P30084 [extracellular] + pmet_HMR_6448 [mitochondria] => 9-carboxy-gamma-tocotrienol [mitochondria] + acetyl-CoA [mitochondria] + AMP [mitochondria] + H2O2 [mitochondria] + NADH [mitochondria] + PPi [mitochondria]. (No9), encoded by ECHS1.
- 4.6296e-05 prot_Q6PCB7 [extracellular] + pmet_HMR_6448 [mitochondria] => 9-carboxy-gamma-tocotrienol [mitochondria] + acetyl-CoA [mitochondria] + AMP [mitochondria] + H2O2 [mitochondria] + NADH [mitochondria] + PPi [mitochondria]. (No10), encoded by SLC27A1.
- 1.4172e-06 prot_P51659 [extracellular] + pmet_HMR_6448 [mitochondria] => 9-carboxy-gamma-tocotrienol [mitochondria] + acetyl-CoA [mitochondria] + AMP [mitochondria] + H2O2 [mitochondria] + NADH [mitochondria] + PPi [mitochondria]. (No11), encoded by HSD17B4.
- 1.8769e-05 prot_P55084 [extracellular] + pmet_HMR_6448 [mitochondria] => 9-carboxy-gamma-tocotrienol [mitochondria] + acetyl-CoA [mitochondria] + AMP [mitochondria] + H2O2 [mitochondria] + NADH [mitochondria] + PPi [mitochondria]. (No12), encoded by HADHB.
- 1.5288e-07 prot_Q16836 [extracellular] + pmet_HMR_6448 [mitochondria] => 9-carboxy-gamma-tocotrienol [mitochondria] + acetyl-CoA [mitochondria] + AMP [mitochondria] + H2O2 [mitochondria] + NADH [mitochondria] + PPi [mitochondria]. (No13), encoded by HADH.
- 4.6296e-05 prot_Q5K4L6 [extracellular] + pmet_HMR_6448 [mitochondria] => 9-carboxy-gamma-tocotrienol [mitochondria] + acetyl-CoA [mitochondria] + AMP [mitochondria] + H2O2 [mitochondria] + NADH [mitochondria] + PPi [mitochondria]. (No14), encoded by SLC27A3.
- 4.6296e-05 prot_Q4L235 [extracellular] + pmet_HMR_6448 [mitochondria] => 9-carboxy-gamma-tocotrienol [mitochondria] + acetyl-CoA [mitochondria] + AMP [mitochondria] + H2O2 [mitochondria] + NADH [mitochondria] + PPi [mitochondria]. (No15), encoded by AASDH.
- 12.8601 prot_Q15067 [extracellular] + pmet_HMR_6448 [mitochondria] => 9-carboxy-gamma-tocotrienol [mitochondria] + acetyl-CoA [mitochondria] + AMP [mitochondria] + H2O2 [mitochondria] + NADH [mitochondria] + PPi [mitochondria]. (No16), encoded by ACOX1.
- 4.6296e-05 prot_Q96CM8 [extracellular] + pmet_HMR_6448 [mitochondria] => 9-carboxy-gamma-tocotrienol [mitochondria] + acetyl-CoA [mitochondria] + AMP [mitochondria] + H2O2 [mitochondria] + NADH [mitochondria] + PPi [mitochondria]. (No17), encoded by ACSF2.
- 4.6296e-05 prot_Q6P1M0 [extracellular] + pmet_HMR_6448 [mitochondria] => 9-carboxy-gamma-tocotrienol [mitochondria] + acetyl-CoA [mitochondria] + AMP [mitochondria] + H2O2 [mitochondria] + NADH [mitochondria] + PPi [mitochondria]. (No18), encoded by SLC27A4.
- 1.8769e-05 prot_P42765 [extracellular] + pmet_HMR_6448 [mitochondria] => 9-carboxy-gamma-tocotrienol [mitochondria] + acetyl-CoA [mitochondria] + AMP [mitochondria] + H2O2 [mitochondria] + NADH [mitochondria] + PPi [mitochondria]. (No19), encoded by ACAA2.
- 1.0175e-05 prot_P42126 [extracellular] + pmet_HMR_6448 [mitochondria] => 9-carboxy-gamma-tocotrienol [mitochondria] + acetyl-CoA [mitochondria] + AMP [mitochondria] + H2O2 [mitochondria] + NADH [mitochondria] + PPi [mitochondria]. (No20), encoded by ECI1.
- 4.6296e-05 prot_Q4G176 [extracellular] + pmet_HMR_6448 [mitochondria] => 9-carboxy-gamma-tocotrienol [mitochondria] + acetyl-CoA [mitochondria] + AMP [mitochondria] + H2O2 [mitochondria] + NADH [mitochondria] + PPi [mitochondria]. (No21), encoded by ACSF3.
- 8.4175e-07 prot_Q86TX2 [extracellular] + pmet_HMR_6448 [mitochondria] => 9-carboxy-gamma-tocotrienol [mitochondria] + acetyl-CoA [mitochondria] + AMP [mitochondria] + H2O2 [mitochondria] + NADH [mitochondria] + PPi [mitochondria]. (No22), encoded by ACOT1.
- 1.0175e-05 prot_O75521 [extracellular] + pmet_HMR_6448 [mitochondria] => 9-carboxy-gamma-tocotrienol [mitochondria] + acetyl-CoA [mitochondria] + AMP [mitochondria] + H2O2 [mitochondria] + NADH [mitochondria] + PPi [mitochondria]. (No23), encoded by ECI2.
- 4.5612e-06 prot_Q9UHK6 [extracellular] + pmet_HMR_6448 [mitochondria] => 9-carboxy-gamma-tocotrienol [mitochondria] + acetyl-CoA [mitochondria] + AMP [mitochondria] + H2O2 [mitochondria] + NADH [mitochondria] + PPi [mitochondria]. (No24), encoded by AMACR.
- 6.4094e-05 prot_Q9NUI1 [extracellular] + pmet_HMR_6448 [mitochondria] => 9-carboxy-gamma-tocotrienol [mitochondria] + acetyl-CoA [mitochondria] + AMP [mitochondria] + H2O2 [mitochondria] + NADH [mitochondria] + PPi [mitochondria]. (No25), encoded by DECR2.
- 13-carboxy-gamma-tocopherol + ATP + CoA + H+ + H2O + NAD+ + O2 => 11-carboxy-gamma-chromanol + AMP + H2O2 + NADH + PPi + propanoyl-CoA in the mitochondria. HMR_6470, no gene assigned.
- 11-carboxy-gamma-chromanol + ATP + CoA + H+ + H2O + NAD+ + O2 => pmet_HMR_6471 in the mitochondria. (arm), encoded by ACAA1 or HSD17B10 or HADHA or ACOX3 or ACOT7 or ACOT8 or ACOT2 or ECHS1 or SLC27A1 or HSD17B4 or HADHB or HADH or SLC27A3 or AASDH or ACOX1 or ACSF2 or SLC27A4 or ACAA2 or ACSF3 or ACOT1 or AMACR.
- 1.8769e-05 prot_P09110 [extracellular] + pmet_HMR_6471 [mitochondria] => 9-carboxy-gamma-chromanol [mitochondria] + acetyl-CoA [mitochondria] + AMP [mitochondria] + H2O2 [mitochondria] + NADH [mitochondria] + PPi [mitochondria]. (No1), encoded by ACAA1.
- 9-carboxy-gamma-chromanol + ATP + CoA + H+ + H2O + NAD+ + O2 => pmet_HMR_6472 in the mitochondria. (arm), encoded by ACAA1 or HSD17B10 or HADHA or ACOX3 or ACOT7 or ACOT8 or ACOT2 or ECHS1 or SLC27A1 or HSD17B4 or HADHB or HADH or SLC27A3 or AASDH or ACOX1 or ACSF2 or SLC27A4 or ACAA2 or ACSF3 or ACOT1 or AMACR.
- 1.8769e-05 prot_P09110 [extracellular] + pmet_HMR_6472 [mitochondria] => 7-carboxy-gamma-chromanol [mitochondria] + AMP [mitochondria] + H2O2 [mitochondria] + NADH [mitochondria] + PPi [mitochondria] + propanoyl-CoA [mitochondria]. (No1), encoded by ACAA1.
- 7-carboxy-gamma-chromanol + ATP + CoA + H+ + H2O + NAD+ + O2 => pmet_HMR_6473 in the mitochondria. (arm), encoded by ACAA1 or HSD17B10 or HADHA or ACOX3 or ACOT7 or ACOT8 or ACOT2 or ECHS1 or SLC27A1 or HSD17B4 or HADHB or HADH or SLC27A3 or AASDH or ACOX1 or ACSF2 or SLC27A4 or ACAA2 or ACSF3 or ACOT1 or AMACR.
- 1.8769e-05 prot_P09110 [extracellular] + pmet_HMR_6473 [mitochondria] => 5-carboxy-gamma-chromanol [mitochondria] + acetyl-CoA [mitochondria] + AMP [mitochondria] + H2O2 [mitochondria] + NADH [mitochondria] + PPi [mitochondria]. (No1), encoded by ACAA1.
- 1.5288e-07 prot_Q99714 [extracellular] + pmet_HMR_6473 [mitochondria] => 5-carboxy-gamma-chromanol [mitochondria] + acetyl-CoA [mitochondria] + AMP [mitochondria] + H2O2 [mitochondria] + NADH [mitochondria] + PPi [mitochondria]. (No2), encoded by HSD17B10.